AGORA2 Streptococcus agalactiae GB00535: genome-scale metabolic model of Streptococcus agalactiae GB00535 (version 2.01)
AGORA2 reconstructs the metabolism of human-associated microbes: drafts from KBase/ModelSEED refined with the DEMETER pipeline (Heinken et al. 2023, PMID 36658342).

The model has 2174 reactions, 1960 metabolites and 887 genes. Metabolites by compartment: cytosol 1502, extracellular space 458.

Subsystems (reactions, genes):
- Exchange/demand reaction: 470, 120
- Transport, extracellular: 464, 132
- Drug metabolism: 171, 2
- Glycerophospholipid metabolism: 130, 40
- Fatty acid synthesis: 120, 9
- Nucleotide interconversion: 70, 49
- Cell wall biosynthesis: 61, 35
- Glycolysis/gluconeogenesis: 34, 48
- Folate metabolism: 28, 27
- Xenobiotics metabolism: 26, 21
- Methionine and cysteine metabolism: 23, 28
- Pyruvate metabolism: 23, 38
- Pyrimidine synthesis: 22, 20
- Starch and sucrose metabolism: 19, 12
- Arginine and proline metabolism: 18, 27
- Ubiquinone and other terpenoid-quinone biosynthesis: 18, 3
- Aminosugar metabolism: 18, 27
- Peptide metabolism: 18, 2
- Fructose and mannose metabolism: 17, 28
- Pentose phosphate pathway: 17, 30
- Glycine, serine, alanine, and threonine metabolism: 16, 17
- Flavonoid, isoflavonoid, and polyphenol metabolism: 16, 12
- Pentose and glucuronate interconversions: 15, 20
- Purine catabolism: 14, 16
- NAD metabolism: 14, 16
- Vitamin B2 metabolism: 13, 15
- Histidine metabolism: 13, 5
- Reactions with no subsystem: 13, 18
- Pyrimidine catabolism: 12, 12
- Valine, leucine, and isoleucine metabolism: 12, 6
- Fatty acid oxidation: 11, 11
- Purine synthesis: 11, 11
- Phenylalanine metabolism: 11, 15
- CoA synthesis: 10, 11
- Propanoate metabolism: 10, 18
- Vitamin B12 metabolism: 10, 0
- Thiamine metabolism: 10, 18
- Terpenoid backbone biosynthesis: 9, 7
- Alanine and aspartate metabolism: 8, 8
- Galactose metabolism: 8, 12
- Miscellaneous: 8, 11
- Vitamin B6 metabolism: 7, 6
- Beta-alanine metabolism: 7, 11
- Heme synthesis: 7, 1
- Squalene and cholesterol synthesis: 7, 14
- Tryptophan metabolism: 6, 6
- Glyoxylate and dicarboxylate metabolism: 6, 7
- Inositol phosphate metabolism: 6, 5
- Plant polysaccharide degradation: 5, 4
- Lysine metabolism: 5, 4
- Butanoate metabolism: 5, 10
- Sulfur metabolism: 5, 11
- Glutamate metabolism: 5, 5
- Glutathione metabolism: 5, 6
- Urea cycle: 5, 6
- Nucleotide salvage pathway: 4, 8
- Nucleotide sugar metabolism: 4, 9
- Tetrahydrobiopterin metabolism: 4, 4
- Cholesterol metabolism: 4, 3
- O-glycan degradation: 4, 1
- Vitamin A metabolism: 4, 6
- Tyrosine metabolism: 3, 9
- Bile acid metabolism: 3, 5
- Geraniol degradation: 3, 5
- Fatty acid biosynthesis: 3, 1
- Benzoate degradation: 2, 3
- Zeatin biosynthesis: 2, 2
- Toluene degradation: 2, 2
- N-glycan degradation: 2, 1
- Ascorbate and aldarate metabolism: 2, 4
- Biotin metabolism: 2, 5
- Atrazine degradation: 2, 4
- C5-branched dibasic acid metabolism: 2, 4
- tRNA Charging: 2, 1
- Bile acid synthesis: 2, 4
- Lipopolysaccharide biosynthesis: 2, 3
- Histone phosphorylation: 2, 4
- Limonene and pinene degradation: 2, 2
- Unassigned: 2, 6
- Selenoamino acid metabolism: 2, 4
- ROS detoxification: 2, 2
- Taurine and hypotaurine metabolism: 2, 5
- Others: 2, 5
- Carbon fixation pathways in prokaryotes: 1, 1
- Steroid metabolism: 1, 1
- Sphingolipid metabolism: 1, 2
- Biosynthesis of siderophore group nonribosomal peptides: 1, 3
- Primary amine metabolism: 1, 3
- Citric acid cycle: 1, 2
- Cyanoamino acid metabolism: 1, 3
- Oxidative phosphorylation: 1, 2
- Lipoate metabolism: 1, 2
- CoA catabolism: 1, 1